One subsystem of Lactobacillus paracasei strain LC-Ikematsu (Tjmoutinho/Lactobacillus), a genome-scale metabolic model of Lacticaseibacillus paracasei: 3 reactions and 4 genes.
The model file names no subsystems; reactions are grouped by the subsystem or pathway that their identifiers have in BiGG, VMH, KEGG or MetaCyc, so a group may be only a fragment of its pathway.

1. galactarate hydro-lyase (5-dehydro-4-deoxy-D-glucarate-forming), EC 4.2.1.42
   D-Mucic acid => H2O + 5-Dehydro-4-deoxy-D-glucarate  (cytosol)
   Genes: 1597__SBML_DOT5SBML_DOT__peg_._1400 or 1597__SBML_DOT5SBML_DOT__peg_._2989

2. L-ascorbate 6-phosphate lactonase, EC 3.1.1.-
   H2O + L-Ascorbate 6-phosphate => 3-keto-L-gulonate-6-phosphate  (cytosol)
   Genes: 1597__SBML_DOT5SBML_DOT__peg_._654

3. rxn07493, EC 2.7.7.-, 2.7.7.69
   Phosphate + H+ + GDP-L-galactose <=> GDP + L-Galactose 1-phosphate  (cytosol)
   Genes: 1597__SBML_DOT5SBML_DOT__peg_._1212

Genes: 1597__SBML_DOT5SBML_DOT__peg_._1400, 1597__SBML_DOT5SBML_DOT__peg_._2989, 1597__SBML_DOT5SBML_DOT__peg_._654, 1597__SBML_DOT5SBML_DOT__peg_._1212

Subsystem: Ascorbate and aldarate metabolism